Omega-6 fatty acid metabolism in Homo sapiens
Subsystem of blankName (saracardoso/Metabolic_Models), a genome-scale metabolic model of Homo sapiens. It holds 39 reactions and 38 genes.

reaction | equation | compartment | EC | gene rule | PMID
MAR02368 | H+ + linoleoyl-CoA + NADPH + O2 → gamma-linolenoyl-CoA + 2 H2O + NADP+ | cytosol | 1.14.19.3 | FADS2 or FADS1 or FADS3 | - Closed in the default model.
MAR02371 | gamma-linolenoyl-CoA + H+ + malonyl-CoA → 3-oxo-dihomo-gamma-linolenoyl-CoA + CO2 + CoA | cytosol | 2.3.1.199 | ELOVL5 or ELOVL1 or ELOVL4 or ELOVL3 or ELOVL7 or ELOVL6 or ELOVL2 | 10970790, 10970790
MAR02374 | 3-oxo-dihomo-gamma-linolenoyl-CoA + H+ + NADPH → 3(S)-hydroxy-dihomo-gamma-linolenoyl-CoA + NADP+ | cytosol | - | - | -
MAR02376 | 3(S)-hydroxy-dihomo-gamma-linolenoyl-CoA → H2O + trans-2-cis,cis,cis-8,11,14-eicosatetraenoyl-CoA | cytosol | - | - | -
MAR02378 | H+ + NADPH + trans-2-cis,cis,cis-8,11,14-eicosatetraenoyl-CoA → dihomo-gamma-linolenoyl-CoA + NADP+ | cytosol | 1.3.1.93 | TECR or TECRL | 10970790, 10970790
MAR02380 | dihomo-gamma-linolenoyl-CoA + H+ + NADPH + O2 → arachidonyl-CoA + 2 H2O + NADP+ | cytosol | 1.14.19.- | FADS2 or FADS1 or FADS3 | -
MAR02383 | arachidonyl-CoA + H+ + malonyl-CoA → 3-oxo-docosa-7,10,13,16-all-cis-tetraenoyl-CoA + CO2 + CoA | cytosol | 2.3.1.199 | ELOVL5 or ELOVL1 or ELOVL4 or ELOVL3 or ELOVL7 or ELOVL6 or ELOVL2 | 10970790, 10970790 Closed in the default model.
MAR02387 | 3-oxo-docosa-7,10,13,16-all-cis-tetraenoyl-CoA + H+ + NADPH → 3(S)-hydroxy-docosa-7,10,13,16-all-cis-tetraenoyl-CoA + NADP+ | cytosol | 1.1.1.330 | HSD17B12 | 10970790, 10970790 Closed in the default model.
MAR02389 | 3(S)-hydroxy-docosa-7,10,13,16-all-cis-tetraenoyl-CoA → (2E,7Z,10Z,13Z,16Z)-docosapentaenoyl-CoA + H2O | cytosol | 4.2.1.134 | HACD3 or HIGD2A or HACD1 or HACD4 or HACD2 | 10970790, 10970790 Closed in the default model.
MAR02391 | (2E,7Z,10Z,13Z,16Z)-docosapentaenoyl-CoA + H+ + NADPH → (7Z,10Z,13Z,16Z)-docosatetraenoyl-CoA + NADP+ | cytosol | - | - | - Closed in the default model.
MAR02393 | (7Z,10Z,13Z,16Z)-docosatetraenoyl-CoA + H+ + NADPH + O2 → (4Z,7Z,10Z,13Z,16Z)-docosapentaenoyl-CoA + 2 H2O + NADP+ | cytosol | - | - | - Closed in the default model.
MAR02395 | (7Z,10Z,13Z,16Z)-docosatetraenoyl-CoA + H+ + malonyl-CoA → 3-oxo-tetracosa-9,12,15,18-all-cis-tetraenoyl-CoA + CO2 + CoA | cytosol | 2.3.1.199 | ELOVL5 or ELOVL1 or ELOVL4 or ELOVL3 or ELOVL7 or ELOVL6 or ELOVL2 | -
MAR02397 | 3-oxo-tetracosa-9,12,15,18-all-cis-tetraenoyl-CoA + H+ + NADPH → 3(S)-hydroxy-tetracosa-12,15,18,21-all-cis-tetraenoyl-CoA + NADP+ | cytosol | 1.1.1.330 | HSD17B12 | 10970790, 10970790
MAR02399 | 3(S)-hydroxy-tetracosa-12,15,18,21-all-cis-tetraenoyl-CoA → 2-trans-9,12,15,18-all-cis-tetracosapentaenoyl-CoA + H2O | cytosol | 4.2.1.134 | HACD3 or HIGD2A or HACD1 or HACD4 or HACD2 | 10970790, 10970790
MAR02401 | 2-trans-9,12,15,18-all-cis-tetracosapentaenoyl-CoA + H+ + NADPH → (9Z,12Z,15Z,18Z)-tetracosatetraenoyl-CoA + NADP+ | cytosol | 1.3.1.93 | TECR or TECRL | 10970790, 10970790
MAR02403 | (9Z,12Z,15Z,18Z)-tetracosatetraenoyl-CoA + H+ + NADPH + O2 → (6Z,9Z,12Z,15Z,18Z)-tetracosapentaenoyl-CoA + 2 H2O + NADP+ | cytosol | - | - | -
MAR02415 | dihomo-gamma-linolenoyl-CoA + H+ + malonyl-CoA → 3-oxo-docosa-cis,cis,cis-10,13,16-trienoyl-CoA + CO2 + CoA | cytosol | 2.3.1.199 | ELOVL5 or ELOVL1 or ELOVL4 or ELOVL3 or ELOVL7 or ELOVL6 or ELOVL2 | 10970790, 10970790
MAR02417 | 3-oxo-docosa-cis,cis,cis-10,13,16-trienoyl-CoA + H+ + NADPH → 3(S)-hydroxy-10,13,16-all-cis-docosatrienoyl-CoA + NADP+ | cytosol | 1.1.1.330 | HSD17B12 | 10970790, 10970790
MAR02419 | 3(S)-hydroxy-10,13,16-all-cis-docosatrienoyl-CoA → H2O + trans,cis,cis,cis-2,10,13,16-docosatetraenoyl-CoA | cytosol | 4.2.1.134 | HACD3 or HIGD2A or HACD1 or HACD4 or HACD2 | 10970790, 10970790
MAR02421 | H+ + NADPH + trans,cis,cis,cis-2,10,13,16-docosatetraenoyl-CoA → 10,13,16-docosatrienoyl-CoA + NADP+ | cytosol | 1.3.1.93 | TECR or TECRL | 10970790, 10970790
MAR02408 | (6Z,9Z,12Z,15Z,18Z)-tetracosapentaenoyl-CoA + O2 → H2O2 + trans-2-all-cis-6,9,12,15,18-tetracosahexaenoyl-CoA | peroxisome | 1.3.3.6 | ACOX3 or ACOX1 | 11734209, 11734209
MAR02409 | H2O + trans-2-all-cis-6,9,12,15,18-tetracosahexaenoyl-CoA → 3(S)-hydroxy-tetracosa-6,9,12,15,18-all-cis-pentaenoyl-CoA | peroxisome | 4.2.1.17 | HADHA and EHHADH and ECI1 and ECI2 | 11734209, 11734209
MAR02410 | 3(S)-hydroxy-tetracosa-6,9,12,15,18-all-cis-pentaenoyl-CoA + NAD+ → 3-oxo-all-cis-6,9,12,15,18-tetracosapentaenoyl-CoA + H+ + NADH | peroxisome | 1.1.1.35, 1.1.1.211 | ACAA1 and EHHADH and HSD17B4 | 11734209, 11734209
MAR02411 | 3-oxo-all-cis-6,9,12,15,18-tetracosapentaenoyl-CoA + CoA → (4Z,7Z,10Z,13Z,16Z)-docosapentaenoyl-CoA + acetyl-CoA | peroxisome | 2.3.1.16 | ACAA1 and MYO5B | 11734209, 11734209 Closed in the default model.
MAR02423 | H+ + linoleoyl-CoA + malonyl-CoA → 3-oxoeicosa-cis,cis-11,14-dienoyl-CoA + CO2 + CoA | cytosol | 2.3.1.199 | ELOVL5 or ELOVL1 or ELOVL4 or ELOVL3 or ELOVL7 or ELOVL6 or ELOVL2 | 10970790, 10970790
MAR02426 | 3-oxoeicosa-cis,cis-11,14-dienoyl-CoA + H+ + NADPH → (3S)-hydroxy-eicosa-cis,cis-11,14-dienoyl-CoA + NADP+ | cytosol | 1.1.1.330 | HSD17B12 | 10970790, 10970790
MAR02428 | (3S)-hydroxy-eicosa-cis,cis-11,14-dienoyl-CoA → H2O + trans,cis,cis-2,11,14-eicosatrienoyl-CoA | cytosol | 4.2.1.134 | HACD3 or HIGD2A or HACD1 or HACD4 or HACD2 | 10970790, 10970790
MAR02430 | H+ + NADPH + trans,cis,cis-2,11,14-eicosatrienoyl-CoA → (11Z,14Z)-eicosadienoyl-CoA + NADP+ | cytosol | 1.3.1.93 | TECR or TECRL | 10970790, 10970790
MAR02433 | (11Z,14Z)-eicosadienoyl-CoA + H+ + malonyl-CoA → 3-oxodocasa-cis,cis-13,16-dienoyl-CoA + CO2 + CoA | cytosol | 2.3.1.199 | ELOVL5 or ELOVL1 or ELOVL4 or ELOVL3 or ELOVL7 or ELOVL6 or ELOVL2 | 10970790, 10970790
MAR02434 | 3-oxodocasa-cis,cis-13,16-dienoyl-CoA + H+ + NADPH → (3S)-hydroxy-docasa-cis,cis-13,16-dienoyl-CoA + NADP+ | cytosol | 1.1.1.330 | HSD17B12 | 10970790, 10970790
MAR02435 | (3S)-hydroxy-docasa-cis,cis-13,16-dienoyl-CoA → H2O + trans,cis,cis-2,13,16-docasatrienoyl-CoA | cytosol | 4.2.1.134 | HACD3 or HIGD2A or HACD1 or HACD4 or HACD2 | 10970790, 10970790
MAR02436 | H+ + NADPH + trans,cis,cis-2,13,16-docasatrienoyl-CoA → (13Z,16Z)-docosadienoyl-CoA + NADP+ | cytosol | 1.3.1.93 | TECR or TECRL | 10970790, 10970790
MAR03452 | FAD + gamma-linolenoyl-CoA → (2E,6Z,9Z,12Z)-octadecatetraenoyl-CoA + FADH2 | mitochondria | 1.3.8.7, 1.3.8.8, 1.3.8.9, 1.3.99.- | ACADVL or ACADL or ACADM or ACAD9 | 10407780, 7775433
MAR03453 | (2E,6Z,9Z,12Z)-octadecatetraenoyl-CoA + H2O → 3(S)-hydroxy-(6Z,9Z,12Z)-octadecatrienoyl-CoA | mitochondria | 4.2.1.17 | HADHA and EHHADH and ECHS1 | 10407780, 7775433
MAR03454 | 3(S)-hydroxy-(6Z,9Z,12Z)-octadecatrienoyl-CoA + NAD+ ⇌ 3-oxo-(6Z,9Z,12Z)-octadecatrienoyl-CoA + H+ + NADH | mitochondria | 1.1.1.35, 1.1.1.211 | HSD17B10 and HADHA and HADH | 10407780, 7775433
MAR03455 | (4Z,7Z,10Z)-hexadecatrienoyl-CoA + acetyl-CoA ⇌ 3-oxo-(6Z,9Z,12Z)-octadecatrienoyl-CoA + CoA | mitochondria | 2.3.1.16, 1.1.1.211 | HADHA and HADHB and ACAA2 | 10407780, 7775433
MAR03456 | (4Z,7Z,10Z)-hexadecatrienoyl-CoA + O2 → (2E,4Z,7Z,10Z)-hexadecatetraenoyl-CoA + H2O2 | mitochondria | 1.3.8.7, 1.3.8.8, 1.3.8.9, 1.3.99.- | ACADVL or ACADL or ACADM or ACAD9 | 10407780, 7775433
MAR03457 | (2E,4Z,7Z,10Z)-hexadecatetraenoyl-CoA + H+ + NADPH ⇌ (3Z,7Z,10Z)-hexadecatrienoyl-CoA + NADP+ | mitochondria | 1.3.1.34 | DECR1 or DECR2 | 10407780, 7775433
MAR03458 | (3Z,7Z,10Z)-hexadecatrienoyl-CoA → trans,cis,cis-2,7,10-hexadecatrienoyl-CoA | mitochondria | 5.3.3.8 | ECI1 or ECI2 | 10407780, 7775433

Genes: FADS2, FADS1, FADS3, ELOVL5, ELOVL1, ELOVL4, ELOVL3, ELOVL7, ELOVL6, ELOVL2, TECR, TECRL, HSD17B12, HACD3, HIGD2A, HACD1, HACD4, HACD2, ACOX3, ACOX1, HADHA, EHHADH, ECI1, ECI2, ACAA1, HSD17B4, MYO5B, ACADVL, ACADL, ACADM, ACAD9, ECHS1, HSD17B10, HADH, HADHB, ACAA2, DECR1, DECR2